One subsystem of AGORA2 Aeromonas dhakensis 173, a genome-scale metabolic model of Aeromonas dhakensis 173, version 2.01: 12 reactions and 16 genes.

1. 2-dehydro-3-deoxy-6-phosphogalactonate aldolase, EC 4.1.2.21
   2-Dehydro-3-deoxy-D-galactonate 6-phosphate ⇌ Glyceraldehyde 3-phosphate + Pyruvate  (cytosol)
   Genes: WP_010635977.1 or F879_RS0106060
   MetaNetX MNXR55208

2. Tagatose-bisphosphate aldolase, EC 4.1.2.40
   D-Tagatose 1,6-biphosphate ⇌ Dihydroxyacetone phosphate + Glyceraldehyde 3-phosphate  (cytosol)
   Genes: F879_RS0108150
   MetaNetX MNXR51075

3. 3-Ketolactose galactohydrolase
   3-Ketolactose + Water ⇌ 3-Keto-beta-D-galactose + beta D-glucose  (cytosol)
   Genes: F879_RS0109835

4. b-galactosidase, EC 3.2.1.23
   Water + Lactose → D-Galactose + D-glucose  (cytosol)
   Genes: F879_RS0109835 or F879_RS0109835
   MetaNetX MNXR93705

5. D-Galactose:NAD+ 1-oxidoreductase
   D-Galactose + proton + Nicotinamide adenine dinucleotide - reduced ⇌ galactitol + Nicotinamide adenine dinucleotide  (cytosol)
   Genes: WP_026141491.1

6. D-Galactose:NADP+ 1-Oxidoreductase, EC 1.1.1.21
   D-Galactose + proton + Nicotinamide adenine dinucleotide phosphate - reduced ⇌ galactitol + Nicotinamide adenine dinucleotide phosphate  (cytosol)
   Genes: WP_026141491.1
   Rhea 37970; KEGG R01095; MetaNetX MNXR100003

7. Galactokinase, EC 2.7.1.6
   ATP + D-Galactose → ADP + D-galactopyranose 1-phosphate + proton  (cytosol)
   Genes: WP_017779543.1 or F879_RS0109815
   MetaNetX MNXR32659

8. Galactose-1-Phosphate Uridylyltransferase, EC 2.7.7.10, 2.7.7.64
   D-galactopyranose 1-phosphate + proton + UTP ⇌ Diphosphate + UDP-D-galactose(2-)  (cytosol)
   Genes: WP_017779544.1 or F879_RS0109820
   Rhea 14212; KEGG R00502; MetaNetX MNXR100014

9. UDPglucose 4-Epimerase, EC 5.1.3.2
   UDPglucose ⇌ UDP-D-galactose(2-)  (cytosol)
   Genes: WP_017779814.1 or WP_017779545.1 or F879_RS0111925 or F879_RS0109825
   KEGG R00291; MetaNetX MNXR105057

10. UDPglucose-Hexose-1-Phosphate Uridylyltransferase, EC 2.7.7.12
   D-galactopyranose 1-phosphate + UDPglucose ⇌ D-Glucose 1-phosphate + UDP-D-galactose(2-)  (cytosol)
   KEGG R00955; MetaNetX MNXR105090

11. UTP-Glucose-1-Phosphate Uridylyltransferase, EC 2.7.7.9
   D-Glucose 1-phosphate + proton + UTP ⇌ Diphosphate + UDPglucose  (cytosol)
   Genes: WP_017780974.1 or F879_RS0121355
   MetaNetX MNXR69105

12. 1,4-Lactone hydroxyacylhydrolase
   1,4-Lactone + Water ⇌ 4-Hydroxyacid + proton  (cytosol)
   Genes: WP_005308653.1

Subsystem: Galactose metabolism